One subsystem of bin_7_acI-B2_SEED_model (joshamilton/Hamilton_acI_2017), a genome-scale metabolic model of an organism or community that the file does not name: 4 reactions and 6 genes.
The model file names no subsystems; reactions are grouped by the subsystem or pathway that their identifiers have in BiGG, VMH, KEGG or MetaCyc, so a group may be only a fragment of its pathway.

reaction | equation | compartment | EC | gene rule | PMID
D-Altronate hydro-lyase | D-Altronate → 2-keto-3-deoxygluconate + H2O | cytosol_0 | 4.2.1.7 | bin_7_acI-B2_CDS_2931 or bin_7_acI-B2_CDS_4011 | -
D-mannonate hydro-lyase | D-Mannonate → 2-keto-3-deoxygluconate + H2O | cytosol_0 | 4.2.1.8 | bin_7_acI-B2_CDS_3741 or bin_7_acI-B2_CDS_2415 | -
2,5-dioxopentanoate:NADP+ 5-oxidoreductase | 2,5-Dioxopentanoate + NADP + H2O → 2 H+ + 2-Oxoglutarate + NADPH | cytosol_0 | 1.2.1.26 | bin_7_acI-B2_CDS_3949 | -
UTP:alpha-D-glucose-1-phosphate uridylyltransferase | Glucose-1-phosphate + UTP ⇌ UDP-glucose + PPi | cytosol_0 | 2.7.7.9 | bin_7_acI-B2_CDS_3767 | -

Genes: bin_7_acI-B2_CDS_2931, bin_7_acI-B2_CDS_4011, bin_7_acI-B2_CDS_3741, bin_7_acI-B2_CDS_2415, bin_7_acI-B2_CDS_3949, bin_7_acI-B2_CDS_3767

Subsystem: Pentose and glucuronate interconversions